Transport, ER to Golgi in Yarrowia lipolytica CLIB122
Subsystem of iYali4_corr (SysBioChalmers/Yarrowia_Multifactor), a genome-scale metabolic model of Yarrowia lipolytica CLIB122. It holds 40 reactions.

reaction | equation | compartment | EC | gene rule | PMID
1121: ceramide-2' (sphinganine:n-C24:0OH) transport | ceramide-2'-(C24)[er] ⇌ ceramide-2'-(C24)[go] | several | - | - | -
1122: ceramide-2' (sphinganine:n-C26:0OH) transport | ceramide-2'-(C26)[er] ⇌ ceramide-2'-(C26)[go] | several | - | - | -
1123: ceramide-3 (Phytosphingosine:n-C24:0OH) transport | ceramide-3-(C24)[er] ⇌ ceramide-3-(C24)[go] | several | - | - | -
1124: ceramide-3 (Phytosphingosine:n-C26:0OH) transport | ceramide-3-(C26)[er] ⇌ ceramide-3-(C26)[go] | several | - | - | -
1676: ceramide transport | ceramide-1-(C24)[go] ⇌ ceramide-1-(C24)[er] | several | - | - | -
1677: ceramide transport | ceramide-2-(C24)[go] ⇌ ceramide-2-(C24)[er] | several | - | - | -
1678: ceramide transport | ceramide-4-(C24)[go] ⇌ ceramide-4-(C24)[er] | several | - | - | -
1679: ceramide transport | ceramide-1-(C26)[go] ⇌ ceramide-1-(C26)[er] | several | - | - | -
1680: ceramide transport | ceramide-2-(C26)[go] ⇌ ceramide-2-(C26)[er] | several | - | - | -
1681: ceramide transport | ceramide-4-(C26)[go] ⇌ ceramide-4-(C26)[er] | several | - | - | -
1851: IPC transport | inositol-P-ceramide A (C24)[go] ⇌ inositol-P-ceramide A (C24)[er] | several | - | - | -
1852: IPC transport | inositol-P-ceramide B (C24)[go] ⇌ inositol-P-ceramide B (C24)[er] | several | - | - | -
1853: IPC transport | inositol-P-ceramide B' (C24)[go] ⇌ inositol-P-ceramide B' (C24)[er] | several | - | - | -
1854: IPC transport | inositol-P-ceramide C (C24)[go] ⇌ inositol-P-ceramide C (C24)[er] | several | - | - | -
1855: IPC transport | inositol-P-ceramide D (C24)[go] ⇌ inositol-P-ceramide D (C24)[er] | several | - | - | -
1856: IPC transport | inositol-P-ceramide A (C26)[go] ⇌ inositol-P-ceramide A (C26)[er] | several | - | - | -
1857: IPC transport | inositol-P-ceramide B (C26)[go] ⇌ inositol-P-ceramide B (C26)[er] | several | - | - | -
1858: IPC transport | inositol-P-ceramide B' (C26)[go] ⇌ inositol-P-ceramide B' (C26)[er] | several | - | - | -
1859: IPC transport | inositol-P-ceramide C (C26)[go] ⇌ inositol-P-ceramide C (C26)[er] | several | - | - | -
1860: IPC transport | inositol-P-ceramide D (C26)[go] ⇌ inositol-P-ceramide D (C26)[er] | several | - | - | -
1920: M(IP)2C transport | inositol phosphomannosylinositol phosphoceramide A (C24)[go] ⇌ inositol phosphomannosylinositol phosphoceramide A (C24)[er] | several | - | - | -
1921: M(IP)2C transport | inositol phosphomannosylinositol phosphoceramide B (C24)[go] ⇌ inositol phosphomannosylinositol phosphoceramide B (C24)[er] | several | - | - | -
1922: M(IP)2C transport | inositol phosphomannosylinositol phosphoceramide B' (C24)[go] ⇌ inositol phosphomannosylinositol phosphoceramide B' (C24)[er] | several | - | - | -
1923: M(IP)2C transport | inositol phosphomannosylinositol phosphoceramide C (C24)[go] ⇌ inositol phosphomannosylinositol phosphoceramide C (C24)[er] | several | - | - | -
1924: M(IP)2C transport | inositol phosphomannosylinositol phosphoceramide D (C24)[go] ⇌ inositol phosphomannosylinositol phosphoceramide D (C24)[er] | several | - | - | -
1925: M(IP)2C transport | inositol phosphomannosylinositol phosphoceramide A (C26)[go] ⇌ inositol phosphomannosylinositol phosphoceramide A (C26)[er] | several | - | - | -
1926: M(IP)2C transport | inositol phosphomannosylinositol phosphoceramide B (C26)[go] ⇌ inositol phosphomannosylinositol phosphoceramide B (C26)[er] | several | - | - | -
1927: M(IP)2C transport | inositol phosphomannosylinositol phosphoceramide B' (C26)[go] ⇌ inositol phosphomannosylinositol phosphoceramide B' (C26)[er] | several | - | - | -
1928: M(IP)2C transport | inositol phosphomannosylinositol phosphoceramide C (C26)[go] ⇌ inositol phosphomannosylinositol phosphoceramide C (C26)[er] | several | - | - | -
1929: M(IP)2C transport | inositol phosphomannosylinositol phosphoceramide D (C26)[go] ⇌ inositol phosphomannosylinositol phosphoceramide D (C26)[er] | several | - | - | -
1937: MIPC transport | mannosylinositol phosphorylceramide A (C24)[go] ⇌ mannosylinositol phosphorylceramide A (C24)[er] | several | - | - | -
1938: MIPC transport | mannosylinositol phosphorylceramide B (C24)[go] ⇌ mannosylinositol phosphorylceramide B (C24)[er] | several | - | - | -
1939: MIPC transport | mannosylinositol phosphorylceramide B' (C24)[go] ⇌ mannosylinositol phosphorylceramide B' (C24)[er] | several | - | - | -
1940: MIPC transport | mannosylinositol phosphorylceramide C (C24)[go] ⇌ mannosylinositol phosphorylceramide C (C24)[er] | several | - | - | -
1941: MIPC transport | mannosylinositol phosphorylceramide D (C24)[go] ⇌ mannosylinositol phosphorylceramide D (C24)[er] | several | - | - | -
1942: MIPC transport | mannosylinositol phosphorylceramide A (C26)[go] ⇌ mannosylinositol phosphorylceramide A (C26)[er] | several | - | - | -
1943: MIPC transport | mannosylinositol phosphorylceramide B (C26)[go] ⇌ mannosylinositol phosphorylceramide B (C26)[er] | several | - | - | -
1944: MIPC transport | mannosylinositol phosphorylceramide B' (C26)[go] ⇌ mannosylinositol phosphorylceramide B' (C26)[er] | several | - | - | -
1945: MIPC transport | mannosylinositol phosphorylceramide C (C26)[go] ⇌ mannosylinositol phosphorylceramide C (C26)[er] | several | - | - | -
1946: MIPC transport | mannosylinositol phosphorylceramide D (C26)[go] ⇌ mannosylinositol phosphorylceramide D (C26)[er] | several | - | - | -